One subsystem of SRR9206111.asm1 (Gibbons-Lab/2021_microbiome_course_data), a genome-scale metabolic model of an organism or community that the file does not name: 7 reactions and 14 genes.
The model file names no subsystems; reactions are grouped by the subsystem or pathway that their identifiers have in BiGG, VMH, KEGG or MetaCyc, so a group may be only a fragment of its pathway.

reaction | equation | compartment | EC | gene rule | PMID
Aminoacetone:oxygen oxidoreductase(deaminating)(flavin-containing) | Aminoacetone + H2O + O2 -> Hydrogen peroxide + Methylglyoxal + Ammonium | cytosol | 1.4.3.21, 1.4.3.4, 1.4.3.6 | - | -
Aldose reductase (methylglyoxal) | H+ + Methylglyoxal + Nicotinamide adenine dinucleotide phosphate - reduced -> Acetol cytosol + Nicotinamide adenine dinucleotide phosphate | cytosol | 1.1.1.- | k141_1216_3 or k141_1323_22 or k141_197_2 or k141_252_82 or k141_252_84 or k141_252_85 or k141_252_94 or k141_388_5 or k141_677_29 | -
D-Lactaldehyde:NAD+ 1-oxidoreductase | H+ + Methylglyoxal + Nicotinamide adenine dinucleotide - reduced -> D-Lactaldehyde + Nicotinamide adenine dinucleotide | cytosol | 1.1.1.78, 1.1.1.79 | k141_252_84 or k141_677_29 | -
Lacaldehyde reductase (R-propane-1,2-diol forming) | H+ + D-Lactaldehyde + Nicotinamide adenine dinucleotide - reduced <-> (R)-Propane-1,2-diol + Nicotinamide adenine dinucleotide | cytosol | 1.1.1.77 | k141_1006_3 or k141_252_84 or k141_677_29 | -
Lactoylglutathione lyase | Reduced glutathione + Methylglyoxal -> (R)-S-Lactoylglutathione | cytosol | 4.4.1.5 | k141_1168_12 or k141_1172_170 | -
Hydroxyacylglutathione hydrolase | H2O + (R)-S-Lactoylglutathione -> Reduced glutathione + H+ + D-Lactate | cytosol | 3.1.2.6 | k141_252_40 | -
Methylglyoxal synthase | Dihydroxyacetone phosphate -> Methylglyoxal + Phosphate | cytosol | 4.2.3.3 | k141_840_25 (can also be spontaneous) | -

Genes: k141_1216_3, k141_1323_22, k141_197_2, k141_252_82, k141_252_84, k141_252_85, k141_252_94, k141_388_5, k141_677_29, k141_252_40, k141_1006_3, k141_1168_12, k141_1172_170, k141_840_25

Subsystem: Methylglyoxal Metabolism